ethylene glycol degradation in an organism or community that the file does not name
Subsystem of filtered-Reactions.tbl (DriesClose/Validation-PaRMMoSaHN), a genome-scale metabolic model of an organism or community that the file does not name. It holds 4 reactions and 4 genes.

1. 1,2-Ethanediol:NAD+ oxidoreductase (rxn01305_c0), EC 1.1.1.77
   NAD + 1,2-Ethanediol ⇌ H+ + NADH + Glycolaldehyde  (cytosol)
   Genes: OCPOBL_06535 or OCPOBL_14770 or OCPOBL_15640 or OCPOBL_18875

2. Propane-1,2-diol:NAD+ oxidoreductase (rxn01615_c0), EC 1.1.1.77
   NAD + 1,2-Propanediol ⇌ H+ + NADH + L-Lactaldehyde  (cytosol)
   Genes: OCPOBL_06535 or OCPOBL_14770 or OCPOBL_15640 or OCPOBL_18875

3. (S)-Propane-1,2-diol:NAD+ oxidoreductase (rxn15317_c0), EC 1.1.1.77
   NAD + (2S)-propane-1,2-diol ⇌ H+ + NADH + L-Lactaldehyde  (cytosol)
   Genes: OCPOBL_06535 or OCPOBL_14770 or OCPOBL_15640 or OCPOBL_18875

4. (R)-Propane-1,2-diol:NAD+ oxidoreductase (rxn02209_c0), EC 1.1.1.77
   NAD + (R)-1,2-Propanediol ⇌ H+ + NADH + D-Lactaldehyde  (cytosol)
   Genes: OCPOBL_06535 or OCPOBL_14770 or OCPOBL_15640 or OCPOBL_18875

Genes: OCPOBL_06535, OCPOBL_14770, OCPOBL_15640, OCPOBL_18875